Histidine metabolism in Acinetobacter baumannii AB405E4
Subsystem of AGORA2 Acinetobacter baumannii AB405E4, a genome-scale metabolic model of Acinetobacter baumannii AB405E4, version 2.01. It holds 17 reactions and 20 genes.

- ATP + 5-Phospho-alpha-D-ribose 1-diphosphate → Diphosphate + 1-(5-Phosphoribosyl)-ATP in the cytosol. ATP phosphoribosyltransferase (EC 2.4.2.17), encoded by 1222033.3.1950_1.peg or 1222033.3.2813_2.peg. MetaNetX MNXR68424.
- H2O + 1-(5-Phosphoribosyl)-ATP → H+ + Diphosphate + 1-(5-Phosphoribosyl)-AMP in the cytosol. phosphoribosyl-ATP pyrophosphatase (EC 3.6.1.31), encoded by 1222033.3.1008_5_4.peg. MetaNetX MNXR4426.
- H2O + 1-(5-Phosphoribosyl)-AMP → 1-(5-Phosphoribosyl)-5-[(5-phosphoribosylamino)methylideneamino]imidazole-4-carboxamide in the cytosol. phosphoribosyl-AMP cyclohydrolase (EC 3.5.4.19), encoded by 1222033.3.1008_5_4.peg. MetaNetX MNXR4424.
- 1-(5-Phosphoribosyl)-5-[(5-phosphoribosylamino)methylideneamino]imidazole-4-carboxamide ⇌ 5-[(5-phospho-1-deoxyribulos-1-ylamino)methylideneamino]-1-(5-phosphoribosyl)imidazole-4-carboxamide in the cytosol. 1-(5-phosphoribosyl)-5-[(5-phosphoribosylamino)methylideneamino)imidazole-4-carboxamide isomerase (EC 5.3.1.16), encoded by 1222033.3.3013_6.peg. MetaNetX MNXR4439.
- L-glutamine + 5-[(5-phospho-1-deoxyribulos-1-ylamino)methylideneamino]-1-(5-phosphoribosyl)imidazole-4-carboxamide → 5-Amino-1-(5-Phospho-D-ribosyl)imidazole-4-carboxamide + D-erythro-1-(Imidazol-4-yl)glycerol 3-phosphate + L-glutamate + H+ in the cytosol. Imidazole-glycerol-3-phosphate synthase (EC 2.4.2.-), encoded by 1222033.3.3010_7.peg. MetaNetX MNXR31741.
- D-erythro-1-(Imidazol-4-yl)glycerol 3-phosphate → H2O + 3-(Imidazol-4-yl)-2-oxopropyl phosphate in the cytosol. imidazoleglycerol-phosphate dehydratase (EC 4.2.1.19), encoded by 1222033.3.3008_8.peg or 1222033.3.3009_8.peg. MetaNetX MNXR3090.
- 2-Oxoglutarate + L-Histidinol phosphate ⇌ L-glutamate + 3-(Imidazol-4-yl)-2-oxopropyl phosphate in the cytosol. Histidinol-phosphate aminotransferase (EC 2.6.1.9), encoded by 1222033.3.1952_9.peg. MetaNetX MNXR31722.
- H2O + L-Histidinol phosphate → L-Histidinol + phosphate in the cytosol. histidinol-phosphatase (EC 3.1.3.15), no gene assigned. MetaNetX MNXR2969.
- H2O + L-Histidinol + 2 NAD+ → 3 H+ + L-histidine + 2 NADH in the cytosol. histidinol dehydrogenase (EC 1.1.1.23), encoded by 1222033.3.1951_15.peg. MetaNetX MNXR2968.
- L-histidine → Ammonium + Urocanate in the cytosol. Histidase (EC 4.3.1.3), encoded by B822_RS0112085. MetaNetX MNXR83116.
- H2O + Urocanate → 4-Imidazolone-5-propanoate in the cytosol. Urocanase (EC 4.2.1.49), encoded by B822_RS0112080. KEGG R02914; MetaNetX MNXR105150.
- 4-Imidazolone-5-propanoate + H2O → N-Formimidoyl-L-glutamate + H+ in the cytosol. Imidazolonepropionase (EC 3.5.2.7), encoded by B822_RS0112095. Rhea 23663; KEGG R02288; MetaNetX MNXR100896.
- N-Formimidoyl-L-glutamate + H2O + H+ → Formamide + L-glutamate in the cytosol. formimidoylglutamase (EC 3.5.3.8), encoded by B822_RS0112100. MetaNetX MNXR33152.
- L-Histidinol + NAD+ ⇌ H+ + L-Histidinal + NADH in the cytosol. L-histidinol:NAD+ oxidoreductase, encoded by B822_RS0110010. MetaNetX MNXR58251.
- H2O + L-Histidinal + NAD+ → 2 H+ + L-histidine + NADH in the cytosol. L-histidinal:NAD+ oxidoreductase, encoded by B822_RS0110010. MetaNetX MNXR59227.
- H2O + imidazole-4-acetaldehyde + NAD+ → 2 H+ + imidazol-4-ylacetate + NADH in the cytosol. Imidazole Acetaldeyde Dehydrogenase (EC 1.2.1.3), encoded by B822_RS0115330 or B822_RS0100810 or B822_RS0106915 or B822_RS0100425 or B822_RS0106100. Rhea 31062; KEGG R04065; MetaNetX MNXR95745.
- H2O + Indole-3-acetamide → indole-3-acetate + Ammonium in the cytosol. iad[c] amidohydrolase (EC 3.5.1.4), encoded by B822_RS0113760. MetaNetX MNXR81679.